Pathway: Biosynthesis of amino acids - Luteibacter rhizovicinus DSM 16549
KEGG pathway lrz01230
Organism: Luteibacter rhizovicinus DSM 16549 (Prokaryotes > Bacteria > other Gammaproteobacteria > Luteibacter)
The steps and any description are KEGG's general ones. This genome's genes are matched to them by orthology.
Class: Pathway map

This map presents a modular architecture of the biosynthesis pathways of twenty amino acids, which may be viewed as consisting of the core part and its extensions. The core part is the KEGG module for conversion of three-carbon compounds from glyceraldehyde-3P to pyruvate, together with the pathways around serine and glycine. This KEGG module is the most conserved one in the KEGG MODULE database and is found in almost all the completely sequenced genomes. The extensions are the pathways containing the reaction modules RM001, RM033, RM032, and RM002 for biosynthesis of branched-chain amino acids (left) and basic amino acids (bottom), and the pathways for biosynthesis of histidine and aromatic amino acids (top right). It is interesting to note that the so-called essential amino acids that cannot be synthesized in human and other organisms generally appear in these extensions. Furthermore, the bottom extension of basic amino acids appears to be most divergent containing multiple pathways for lysine biosynthesis and multiple gene sets for arginine biosynthesis.

## Valine/isoleucine biosynthesis, pyruvate => valine / 2-oxobutanoate => isoleucine (module M00019, complete in this genome)
(1) Pyruvate => (S)-2-Acetolactate. (S)-2-Acetolactate + CO2 <=> 2 Pyruvate (R00226, EC 2.2.1.6). Catalysed by acetolactate synthase I/II/III large subunit: BJI69_08755; acetolactate synthase I/III small subunit: BJI69_08750.
(2) (S)-2-Acetolactate <=> 3-Hydroxy-3-methyl-2-oxobutanoic acid (R05071, EC 1.1.1.86). Catalysed by ketol-acid reductoisomerase: BJI69_08760.
(3) 3-Hydroxy-3-methyl-2-oxobutanoic acid => (R)-2,3-Dihydroxy-3-methylbutanoate. (R)-2,3-Dihydroxy-3-methylbutanoate + NADP+ <=> 3-Hydroxy-3-methyl-2-oxobutanoic acid + NADPH + H+ (R04440, EC 1.1.1.86). Catalysed by ketol-acid reductoisomerase: BJI69_08760.
- Alternative to steps 2-3: (S)-2-Acetolactate => (R)-2,3-Dihydroxy-3-methylbutanoate. (R)-2,3-Dihydroxy-3-methylbutanoate + NADP+ <=> (S)-2-Acetolactate + NADPH + H+ (R04439, EC 1.1.1.86). Catalysed by ketol-acid reductoisomerase: BJI69_08760.
(4) (R)-2,3-Dihydroxy-3-methylbutanoate => 3-Methyl-2-oxobutanoic acid. (R)-2,3-Dihydroxy-3-methylbutanoate <=> 3-Methyl-2-oxobutanoic acid + H2O (R04441, EC 4.2.1.9). Catalysed by dihydroxy-acid dehydratase: BJI69_08765.
(5) 3-Methyl-2-oxobutanoic acid <=> L-Valine. L-Valine + 2-Oxoglutarate <=> 3-Methyl-2-oxobutanoic acid + L-Glutamate (R01214, EC 2.6.1.42). Catalysed by branched-chain amino acid aminotransferase: BJI69_04170, BJI69_08785.
(6) New starting compound: 2-Oxobutanoate => (S)-2-Aceto-2-hydroxybutanoate. Pyruvate + 2-Oxobutanoate <=> (S)-2-Aceto-2-hydroxybutanoate + CO2 (R08648, EC 2.2.1.6). Catalysed by acetolactate synthase I/II/III large subunit: BJI69_08755; acetolactate synthase I/III small subunit: BJI69_08750.
(7) (S)-2-Aceto-2-hydroxybutanoate <=> (R)-3-Hydroxy-3-methyl-2-oxopentanoate (R05069, EC 1.1.1.86). Catalysed by ketol-acid reductoisomerase: BJI69_08760.
(8) (R)-3-Hydroxy-3-methyl-2-oxopentanoate => (R)-2,3-Dihydroxy-3-methylpentanoate. (R)-2,3-Dihydroxy-3-methylpentanoate + NADP+ <=> (R)-3-Hydroxy-3-methyl-2-oxopentanoate + NADPH + H+ (R05068, EC 1.1.1.86). Catalysed by ketol-acid reductoisomerase: BJI69_08760.
(9) (R)-2,3-Dihydroxy-3-methylpentanoate => (S)-3-Methyl-2-oxopentanoic acid. (R)-2,3-Dihydroxy-3-methylpentanoate <=> (S)-3-Methyl-2-oxopentanoic acid + H2O (R05070, EC 4.2.1.9). Catalysed by dihydroxy-acid dehydratase: BJI69_08765.
(10) (S)-3-Methyl-2-oxopentanoic acid <=> L-Isoleucine. L-Isoleucine + 2-Oxoglutarate <=> (S)-3-Methyl-2-oxopentanoic acid + L-Glutamate (R02199, EC 2.6.1.42). Catalysed by branched-chain amino acid aminotransferase: BJI69_04170, BJI69_08785.

## Lysine biosynthesis, succinyl-DAP pathway, aspartate => lysine (module M00016, complete in this genome)
(1) L-Aspartate => 4-Phospho-L-aspartate. ATP + L-Aspartate <=> ADP + 4-Phospho-L-aspartate (R00480, EC 2.7.2.4). Catalysed by bifunctional diaminopimelate decarboxylase / aspartate kinase: BJI69_02835.
(2) 4-Phospho-L-aspartate => L-Aspartate 4-semialdehyde. L-Aspartate 4-semialdehyde + Orthophosphate + NADP+ <=> 4-Phospho-L-aspartate + NADPH + H+ (R02291, EC 1.2.1.11). Catalysed by aspartate-semialdehyde dehydrogenase: BJI69_15420.
(3) L-Aspartate 4-semialdehyde => (2S,4S)-4-Hydroxy-2,3,4,5-tetrahydrodipicolinate. L-Aspartate 4-semialdehyde + Pyruvate <=> (2S,4S)-4-Hydroxy-2,3,4,5-tetrahydrodipicolinate + H2O (R10147, EC 4.3.3.7). Catalysed by 4-hydroxy-tetrahydrodipicolinate synthase: BJI69_00265.
(4) (2S,4S)-4-Hydroxy-2,3,4,5-tetrahydrodipicolinate => 2,3,4,5-Tetrahydrodipicolinate. 2,3,4,5-Tetrahydrodipicolinate + NAD+ + H2O <=> (2S,4S)-4-Hydroxy-2,3,4,5-tetrahydrodipicolinate + NADH + H+ (R04198, EC 1.17.1.8). Catalysed by 4-hydroxy-tetrahydrodipicolinate reductase: BJI69_20680. Alternatively: 2,3,4,5-Tetrahydrodipicolinate + NADP+ + H2O <=> (2S,4S)-4-Hydroxy-2,3,4,5-tetrahydrodipicolinate + NADPH + H+ (R04199, EC 1.17.1.8). Catalysed by 4-hydroxy-tetrahydrodipicolinate reductase: BJI69_20680.
(5) 2,3,4,5-Tetrahydrodipicolinate => N-Succinyl-2-L-amino-6-oxoheptanedioate. Succinyl-CoA + 2,3,4,5-Tetrahydrodipicolinate + H2O <=> CoA + N-Succinyl-2-L-amino-6-oxoheptanedioate (R04365, EC 2.3.1.117). Catalysed by 2,3,4,5-tetrahydropyridine-2,6-dicarboxylate N-succinyltransferase: BJI69_02240.
(6) N-Succinyl-2-L-amino-6-oxoheptanedioate => N-Succinyl-LL-2,6-diaminoheptanedioate. N-Succinyl-LL-2,6-diaminoheptanedioate + 2-Oxoglutarate <=> N-Succinyl-2-L-amino-6-oxoheptanedioate + L-Glutamate (R04475, EC 2.6.1.17). Catalysed by acetylornithine/N-succinyldiaminopimelate aminotransferase: BJI69_10055.
(7) N-Succinyl-LL-2,6-diaminoheptanedioate => LL-2,6-Diaminoheptanedioate. N-Succinyl-LL-2,6-diaminoheptanedioate + H2O <=> Succinate + LL-2,6-Diaminoheptanedioate (R02734, EC 3.5.1.18). Catalysed by succinyl-diaminopimelate desuccinylase: BJI69_02230.
(8) LL-2,6-Diaminoheptanedioate <=> meso-2,6-Diaminoheptanedioate (R02735, EC 5.1.1.7). Catalysed by diaminopimelate epimerase: BJI69_07395.
(9) meso-2,6-Diaminoheptanedioate => L-Lysine. meso-2,6-Diaminoheptanedioate <=> L-Lysine + CO2 (R00451, EC 4.1.1.20). Catalysed by bifunctional diaminopimelate decarboxylase / aspartate kinase: BJI69_02835.

## Histidine biosynthesis, PRPP => histidine (module M00026, complete in this genome)
(1) 5-Phospho-alpha-D-ribose 1-diphosphate => 1-(5-Phospho-D-ribosyl)-ATP. 1-(5-Phospho-D-ribosyl)-ATP + Diphosphate <=> ATP + 5-Phospho-alpha-D-ribose 1-diphosphate (R01071, EC 2.4.2.17). Catalysed by ATP phosphoribosyltransferase: BJI69_13950.
(2) 1-(5-Phospho-D-ribosyl)-ATP => Phosphoribosyl-AMP. 1-(5-Phospho-D-ribosyl)-ATP + H2O <=> Phosphoribosyl-AMP + Diphosphate (R04035, EC 3.6.1.31). Catalysed by phosphoribosyl-AMP cyclohydrolase / phosphoribosyl-ATP pyrophosphohydrolase: BJI69_13985.
(3) Phosphoribosyl-AMP => 5-(5-Phospho-D-ribosylaminoformimino)-1-(5-phosphoribosyl)-imidazole-4-carboxamide. Phosphoribosyl-AMP + H2O <=> 5-(5-Phospho-D-ribosylaminoformimino)-1-(5-phosphoribosyl)-imidazole-4-carboxamide (R04037, EC 3.5.4.19). Catalysed by phosphoribosyl-AMP cyclohydrolase / phosphoribosyl-ATP pyrophosphohydrolase: BJI69_13985.
(4) 5-(5-Phospho-D-ribosylaminoformimino)-1-(5-phosphoribosyl)-imidazole-4-carboxamide <=> N-(5'-Phospho-D-1'-ribulosylformimino)-5-amino-1-(5''-phospho-D-ribosyl)-4-imidazolecarboxamide (R04640, EC 5.3.1.16). Catalysed by phosphoribosylformimino-5-aminoimidazole carboxamide ribotide isomerase: BJI69_13975.
(5) N-(5'-Phospho-D-1'-ribulosylformimino)-5-amino-1-(5''-phospho-D-ribosyl)-4-imidazolecarboxamide => D-erythro-1-(Imidazol-4-yl)glycerol 3-phosphate. N-(5'-Phospho-D-1'-ribulosylformimino)-5-amino-1-(5''-phospho-D-ribosyl)-4-imidazolecarboxamide + L-Glutamine <=> D-erythro-1-(Imidazol-4-yl)glycerol 3-phosphate + 1-(5'-Phosphoribosyl)-5-amino-4-imidazolecarboxamide + L-Glutamate (R04558, EC 4.3.2.10). Catalysed by imidazole glycerol-phosphate synthase subunit HisF: BJI69_13980; imidazole glycerol-phosphate synthase subunit HisH: BJI69_13970.
(6) D-erythro-1-(Imidazol-4-yl)glycerol 3-phosphate => 3-(Imidazol-4-yl)-2-oxopropyl phosphate. D-erythro-1-(Imidazol-4-yl)glycerol 3-phosphate <=> 3-(Imidazol-4-yl)-2-oxopropyl phosphate + H2O (R03457, EC 4.2.1.19). Catalysed by imidazoleglycerol-phosphate dehydratase / histidinol-phosphatase: BJI69_13965.
(7) 3-(Imidazol-4-yl)-2-oxopropyl phosphate => L-Histidinol phosphate. L-Histidinol phosphate + 2-Oxoglutarate <=> 3-(Imidazol-4-yl)-2-oxopropyl phosphate + L-Glutamate (R03243, EC 2.6.1.9). Catalysed by histidinol-phosphate aminotransferase: BJI69_13960, BJI69_14090.
(8) L-Histidinol phosphate => L-Histidinol. L-Histidinol phosphate + H2O <=> L-Histidinol + Orthophosphate (R03013, EC 3.1.3.15). Catalysed by imidazoleglycerol-phosphate dehydratase / histidinol-phosphatase: BJI69_13965; histidinol-phosphatase: BJI69_02895, BJI69_15395.
(9) L-Histidinol => L-Histidinal. L-Histidinol + NAD+ <=> L-Histidinal + NADH + H+ (R03012, EC 1.1.1.23). Catalysed by histidinol dehydrogenase: BJI69_13955.
(10) L-Histidinal => L-Histidine. L-Histidinal + H2O + NAD+ <=> L-Histidine + NADH + H+ (R01163, EC 1.1.1.23). Catalysed by histidinol dehydrogenase: BJI69_13955.

## Arginine biosynthesis, glutamate => acetylcitrulline => arginine (module M00845, complete in this genome)
(1) L-Glutamate => N-Acetyl-L-glutamate. Acetyl-CoA + L-Glutamate <=> CoA + N-Acetyl-L-glutamate (R00259, EC 2.3.1.1). Catalysed by bifunctional N-acetylglutamate synthase/kinase: BJI69_00680.
(2) N-Acetyl-L-glutamate => N-Acetyl-L-glutamate 5-phosphate. ATP + N-Acetyl-L-glutamate <=> ADP + N-Acetyl-L-glutamate 5-phosphate (R02649, EC 2.7.2.8). Catalysed by bifunctional N-acetylglutamate synthase/kinase: BJI69_00680.
(3) N-Acetyl-L-glutamate 5-phosphate => N-Acetyl-L-glutamate 5-semialdehyde. N-Acetyl-L-glutamate 5-semialdehyde + Orthophosphate + NADP+ <=> N-Acetyl-L-glutamate 5-phosphate + NADPH + H+ (R03443, EC 1.2.1.38). Catalysed by N-acetyl-gamma-glutamyl-phosphate reductase: BJI69_00675.
(4) N-Acetyl-L-glutamate 5-semialdehyde => N-Acetylornithine. N-Acetylornithine + 2-Oxoglutarate <=> N-Acetyl-L-glutamate 5-semialdehyde + L-Glutamate (R02283, EC 2.6.1.11). Catalysed by acetylornithine/N-succinyldiaminopimelate aminotransferase: BJI69_10055.
(5) N-Acetylornithine + Carbamoyl phosphate => N-Acetyl-L-citrulline. Carbamoyl phosphate + N-Acetylornithine <=> Orthophosphate + N-Acetyl-L-citrulline (R07245, EC 2.1.3.9). Catalysed by N-acetylornithine carbamoyltransferase: BJI69_00695.
(6) N-Acetyl-L-citrulline => L-Citrulline. N-Acetyl-L-citrulline + H2O <=> Acetate + L-Citrulline (R09107, EC 3.5.1.16). Catalysed by acetylornithine deacetylase: BJI69_00685.
(7) L-Citrulline + L-Aspartate => N-(L-Arginino)succinate. ATP + L-Citrulline + L-Aspartate <=> AMP + Diphosphate + N-(L-Arginino)succinate (R01954, EC 6.3.4.5). Catalysed by argininosuccinate synthase: BJI69_00690.
(8) N-(L-Arginino)succinate => L-Arginine + Fumarate. N-(L-Arginino)succinate <=> Fumarate + L-Arginine (R01086, EC 4.3.2.1). Catalysed by argininosuccinate lyase: BJI69_00670.

## Shikimate pathway, phosphoenolpyruvate + erythrose-4P => chorismate (module M00022, complete in this genome)
(1) Phosphoenolpyruvate + D-Erythrose 4-phosphate => 2-Dehydro-3-deoxy-D-arabino-heptonate 7-phosphate. Phosphoenolpyruvate + D-Erythrose 4-phosphate + H2O <=> 2-Dehydro-3-deoxy-D-arabino-heptonate 7-phosphate + Orthophosphate (R01826, EC 2.5.1.54). Catalysed by 3-deoxy-7-phosphoheptulonate synthase: BJI69_12205.
(2) 2-Dehydro-3-deoxy-D-arabino-heptonate 7-phosphate => 3-Dehydroquinate. 2-Dehydro-3-deoxy-D-arabino-heptonate 7-phosphate <=> 3-Dehydroquinate + Orthophosphate (R03083, EC 4.2.3.4). Catalysed by 3-dehydroquinate synthase: BJI69_12775.
(3) 3-Dehydroquinate => 3-Dehydroshikimate. 3-Dehydroquinate <=> 3-Dehydroshikimate + H2O (R03084, EC 4.2.1.10). Catalysed by 3-dehydroquinate dehydratase II: BJI69_04535.
(4) 3-Dehydroshikimate => Shikimate. Shikimate + NADP+ <=> 3-Dehydroshikimate + NADPH + H+ (R02413, EC 1.1.1.25). Catalysed by shikimate dehydrogenase: BJI69_07425.
(5) Shikimate => Shikimate 3-phosphate. ATP + Shikimate <=> ADP + Shikimate 3-phosphate (R02412, EC 2.7.1.71). Catalysed by shikimate kinase: aroK (BJI69_12780).
(6) Shikimate 3-phosphate => 5-O-(1-Carboxyvinyl)-3-phosphoshikimate. Phosphoenolpyruvate + Shikimate 3-phosphate <=> Orthophosphate + 5-O-(1-Carboxyvinyl)-3-phosphoshikimate (R03460, EC 2.5.1.19). Catalysed by 3-phosphoshikimate 1-carboxyvinyltransferase: BJI69_14095.
(7) 5-O-(1-Carboxyvinyl)-3-phosphoshikimate => Chorismate. 5-O-(1-Carboxyvinyl)-3-phosphoshikimate <=> Chorismate + Orthophosphate (R01714, EC 4.2.3.5). Catalysed by chorismate synthase: BJI69_15410.

## Tryptophan biosynthesis, chorismate => tryptophan (module M00023, complete in this genome)
(1) Chorismate => Anthranilate. Chorismate + Ammonia <=> Anthranilate + Pyruvate + H2O (R00985, EC 4.1.3.27). Catalysed by anthranilate synthase component I: BJI69_10280; anthranilate synthase component II: BJI69_04875. Alternatively: Chorismate + L-Glutamine <=> Anthranilate + Pyruvate + L-Glutamate (R00986, EC 4.1.3.27). Catalysed by anthranilate synthase component I: BJI69_10280; anthranilate synthase component II: BJI69_04875.
(2) Anthranilate => N-(5-Phospho-D-ribosyl)anthranilate. N-(5-Phospho-D-ribosyl)anthranilate + Diphosphate <=> Anthranilate + 5-Phospho-alpha-D-ribose 1-diphosphate (R01073, EC 2.4.2.18). Catalysed by anthranilate phosphoribosyltransferase: BJI69_04870.
(3) N-(5-Phospho-D-ribosyl)anthranilate <=> 1-(2-Carboxyphenylamino)-1-deoxy-D-ribulose 5-phosphate (R03509, EC 5.3.1.24). Catalysed by phosphoribosylanthranilate isomerase: BJI69_15440.
(4) 1-(2-Carboxyphenylamino)-1-deoxy-D-ribulose 5-phosphate => Indoleglycerol phosphate. 1-(2-Carboxyphenylamino)-1-deoxy-D-ribulose 5-phosphate <=> Indoleglycerol phosphate + CO2 + H2O (R03508, EC 4.1.1.48). Catalysed by indole-3-glycerol phosphate synthase: trpC (BJI69_04865).
(5) Indoleglycerol phosphate => L-Tryptophan. L-Serine + Indoleglycerol phosphate <=> L-Tryptophan + D-Glyceraldehyde 3-phosphate + H2O (R02722, EC 4.2.1.20). Catalysed by tryptophan synthase alpha chain: BJI69_15450; tryptophan synthase beta chain: BJI69_15445.

## Glycolysis, core module involving three-carbon compounds (module M00002, complete in this genome)
(1) Glycerone phosphate <=> D-Glyceraldehyde 3-phosphate. D-Glyceraldehyde 3-phosphate <=> Glycerone phosphate (R01015, EC 5.3.1.1). Catalysed by triosephosphate isomerase (TIM): BJI69_15790.
(2) D-Glyceraldehyde 3-phosphate <=> 3-Phospho-D-glyceroyl phosphate. D-Glyceraldehyde 3-phosphate + Orthophosphate + NAD+ <=> 3-Phospho-D-glyceroyl phosphate + NADH + H+ (R01061, EC 1.2.1.12). Catalysed by glyceraldehyde 3-phosphate dehydrogenase (phosphorylating): BJI69_11195.
(3) 3-Phospho-D-glyceroyl phosphate <=> 3-Phospho-D-glycerate. ATP + 3-Phospho-D-glycerate <=> ADP + 3-Phospho-D-glyceroyl phosphate (R01512, EC 2.7.2.3). Catalysed by phosphoglycerate kinase: BJI69_11255.
(4) 3-Phospho-D-glycerate <=> 2-Phospho-D-glycerate. 2-Phospho-D-glycerate <=> 3-Phospho-D-glycerate (R01518, EC 5.4.2.11). Catalysed by 2,3-bisphosphoglycerate-dependent phosphoglycerate mutase: gpmA (BJI69_05735); 2,3-bisphosphoglycerate-dependent phosphoglycerate mutase: BJI69_08065.
(5) 2-Phospho-D-glycerate <=> Phosphoenolpyruvate. 2-Phospho-D-glycerate <=> Phosphoenolpyruvate + H2O (R00658, EC 4.2.1.11). Catalysed by enolase 1/2/3: BJI69_00190.
(6) Phosphoenolpyruvate => Pyruvate. ATP + Pyruvate <=> ADP + Phosphoenolpyruvate (R00200, EC 2.7.1.40). Catalysed by pyruvate kinase: BJI69_11205.

## Threonine biosynthesis, aspartate => homoserine => threonine (module M00018, complete in this genome)
(1) L-Aspartate => 4-Phospho-L-aspartate. Reaction R00480 (BJI69_02835), as in step 1 of module M00016.
(2) 4-Phospho-L-aspartate => L-Aspartate 4-semialdehyde. Reaction R02291 (BJI69_15420), as in step 2 of module M00016.
(3) L-Aspartate 4-semialdehyde => L-Homoserine. L-Homoserine + NAD+ <=> L-Aspartate 4-semialdehyde + NADH + H+ (R01773, EC 1.1.1.3). Catalysed by homoserine dehydrogenase: BJI69_02560, BJI69_08805. Alternatively: L-Homoserine + NADP+ <=> L-Aspartate 4-semialdehyde + NADPH + H+ (R01775, EC 1.1.1.3). Catalysed by homoserine dehydrogenase: BJI69_02560, BJI69_08805.
(4) L-Homoserine => O-Phospho-L-homoserine. ATP + L-Homoserine <=> ADP + O-Phospho-L-homoserine (R01771, EC 2.7.1.39). Catalysed by homoserine kinase: BJI69_08800.
(5) O-Phospho-L-homoserine => L-Threonine. O-Phospho-L-homoserine + H2O <=> L-Threonine + Orthophosphate (R01466, EC 4.2.3.1). Catalysed by threonine synthase: BJI69_08795.

## Pentose phosphate pathway, non-oxidative phase, fructose-6P => ribose-5P (module M00007, complete in this genome)
(1) D-Fructose 6-phosphate + D-Glyceraldehyde 3-phosphate <=> D-Erythrose 4-phosphate + D-Xylulose 5-phosphate (R01067, EC 2.2.1.1). Catalysed by transketolase: BJI69_11230.
(2) D-Erythrose 4-phosphate + D-Fructose 6-phosphate <=> Sedoheptulose 7-phosphate + D-Glyceraldehyde 3-phosphate. Sedoheptulose 7-phosphate + D-Glyceraldehyde 3-phosphate <=> D-Erythrose 4-phosphate + D-Fructose 6-phosphate (R08575, EC 2.2.1.2). Catalysed by transaldolase: BJI69_05250, BJI69_19235.
(3) Sedoheptulose 7-phosphate + D-Glyceraldehyde 3-phosphate <=> D-Ribose 5-phosphate + D-Xylulose 5-phosphate (R01641, EC 2.2.1.1). Catalysed by transketolase: BJI69_11230.
(4) D-Xylulose 5-phosphate <=> D-Ribulose 5-phosphate. D-Ribulose 5-phosphate <=> D-Xylulose 5-phosphate (R01529, EC 5.1.3.1). Catalysed by ribulose-phosphate 3-epimerase: BJI69_10255.
(5) D-Ribulose 5-phosphate <=> D-Ribose 5-phosphate. D-Ribose 5-phosphate <=> D-Ribulose 5-phosphate (R01056, EC 5.3.1.6). Catalysed by ribose 5-phosphate isomerase A: BJI69_09690.

## Citrate cycle, first carbon oxidation, oxaloacetate => 2-oxoglutarate (module M00010, complete in this genome)
(1) Oxaloacetate + Acetyl-CoA => Citrate. Citrate + CoA <=> Acetyl-CoA + H2O + Oxaloacetate (R00351, EC 2.3.3.1, 2.3.3.5). Catalysed by citrate synthase: BJI69_04480; 2-methylcitrate synthase: BJI69_12305.
(2) Citrate => Isocitrate. Citrate <=> cis-Aconitate + H2O (R01325, EC 4.2.1.3). Catalysed by aconitate hydratase: BJI69_14030. Then: Isocitrate <=> cis-Aconitate + H2O (R01900, EC 4.2.1.3). Catalysed by aconitate hydratase: BJI69_14030. Alternatively: Citrate <=> Isocitrate (R01324, EC 4.2.1.3). Catalysed by aconitate hydratase: BJI69_14030.
(3) Isocitrate => 2-Oxoglutarate. Isocitrate + NADP+ <=> Oxalosuccinate + NADPH + H+ (R01899, EC 1.1.1.42). Catalysed by isocitrate dehydrogenase: BJI69_09100. Then: Oxalosuccinate <=> 2-Oxoglutarate + CO2 (R00268, EC 1.1.1.42). Catalysed by isocitrate dehydrogenase: BJI69_09100. Alternatively: Isocitrate + NADP+ <=> 2-Oxoglutarate + CO2 + NADPH + H+ (R00267, EC 1.1.1.42). Catalysed by isocitrate dehydrogenase: BJI69_09100. Alternatively: Isocitrate + NAD+ <=> 2-Oxoglutarate + CO2 + NADH + H+ (R00709, EC 1.1.1.41). Catalysed by isocitrate dehydrogenase (NAD+): BJI69_00320.

## Phenylalanine biosynthesis, chorismate => phenylpyruvate => phenylalanine (module M00024, complete in this genome)
(1) Chorismate <=> Prephenate (R01715, EC 5.4.99.5). Catalysed by chorismate mutase / prephenate dehydratase: BJI69_14085.
(2) Prephenate => Phenylpyruvate. Prephenate <=> Phenylpyruvate + H2O + CO2 (R01373, EC 4.2.1.51). Catalysed by chorismate mutase / prephenate dehydratase: BJI69_14085.
(3) Phenylpyruvate => L-Phenylalanine. L-Phenylalanine + 2-Oxoglutarate <=> Phenylpyruvate + L-Glutamate (R00694, EC 2.6.1.1, 2.6.1.57, 2.6.1.9). Catalysed by aspartate aminotransferase: BJI69_15730; histidinol-phosphate aminotransferase: BJI69_13960, BJI69_14090; aromatic-amino-acid transaminase: BJI69_05545.

## Proline biosynthesis, glutamate => proline (module M00015, complete in this genome)
(1) L-Glutamate => L-Glutamyl 5-phosphate. ATP + L-Glutamate <=> ADP + L-Glutamyl 5-phosphate (R00239, EC 2.7.2.11). Catalysed by glutamate 5-kinase: BJI69_00665.
(2) L-Glutamyl 5-phosphate => L-Glutamate 5-semialdehyde. L-Glutamate 5-semialdehyde + Orthophosphate + NADP+ <=> L-Glutamyl 5-phosphate + NADPH + H+ (R03313, EC 1.2.1.41). Catalysed by glutamate-5-semialdehyde dehydrogenase: BJI69_00660.
(3) L-Glutamate 5-semialdehyde => (S)-1-Pyrroline-5-carboxylate. L-Glutamate 5-semialdehyde <=> (S)-1-Pyrroline-5-carboxylate + H2O (R03314). Non-enzymatic.
(4) (S)-1-Pyrroline-5-carboxylate => L-Proline. L-Proline + NADP+ <=> (S)-1-Pyrroline-5-carboxylate + NADPH + H+ (R01251, EC 1.5.1.2). Catalysed by pyrroline-5-carboxylate reductase: BJI69_01820.

## Cysteine biosynthesis, homocysteine + serine => cysteine (module M00338, complete in this genome)
(1) L-Serine + L-Homocysteine => L-Cystathionine. L-Serine + L-Homocysteine <=> L-Cystathionine + H2O (R01290, EC 4.2.1.22). Catalysed by cystathionine beta-synthase: BJI69_11285.
(2) L-Cystathionine => L-Cysteine. L-Cystathionine + H2O <=> L-Cysteine + Ammonia + 2-Oxobutanoate (R01001, EC 4.4.1.1). Catalysed by cystathionine gamma-lyase: BJI69_11320.

## Methionine biosynthesis, aspartate => homoserine => methionine (module M00017, partly present)
(1) L-Aspartate => 4-Phospho-L-aspartate. Reaction R00480 (BJI69_02835), as in step 1 of module M00016.
(2) 4-Phospho-L-aspartate => L-Aspartate 4-semialdehyde. Reaction R02291 (BJI69_15420), as in step 2 of module M00016.
(3) L-Aspartate 4-semialdehyde => L-Homoserine. Reaction R01773 (BJI69_02560, BJI69_08805), as in step 3 of module M00018. Alternatively: Reaction R01775 (BJI69_02560, BJI69_08805), as in step 3 of module M00018.
(4) L-Homoserine => O-Succinyl-L-homoserine. Succinyl-CoA + L-Homoserine <=> CoA + O-Succinyl-L-homoserine (R01777, EC 2.3.1.46). Catalysed by homoserine O-acetyltransferase/O-succinyltransferase: BJI69_02570, BJI69_16605.
(5) O-Succinyl-L-homoserine => L-Cystathionine. O-Succinyl-L-homoserine + L-Cysteine <=> L-Cystathionine + Succinate (R03260, EC 2.5.1.48). Catalysed by cystathionine gamma-synthase: BJI69_02565.
(6) From the product of step 3: L-Homoserine => O-Phospho-L-homoserine. Reaction R01771 (BJI69_08800), as in step 4 of module M00018.
(7) O-Phospho-L-homoserine => L-Cystathionine. Reaction R13363. No gene is listed for this step.
(8) L-Cystathionine => L-Homocysteine. Reaction R01286. No gene is listed for this step.
(9) L-Homocysteine => L-Methionine. 5-Methyltetrahydrofolate + L-Homocysteine <=> Tetrahydrofolate + L-Methionine (R00946, EC 2.1.1.13). Catalysed by 5-methyltetrahydrofolate--homocysteine methyltransferase: BJI69_01360, BJI69_01365. Alternatively: 5-Methyltetrahydropteroyltri-L-glutamate + L-Homocysteine <=> Tetrahydropteroyltri-L-glutamate + L-Methionine (R04405, EC 2.1.1.14). Catalysed by 5-methyltetrahydropteroyltriglutamate--homocysteine methyltransferase: BJI69_04050.

## Isoleucine biosynthesis, pyruvate => 2-oxobutanoate (module M00535, partly present)
(1) Pyruvate => (R)-2-Methylmalate. Reaction R07399. No gene is listed for this step.
(2) (R)-2-Methylmalate => 2-Methylmaleate. (R)-2-Methylmalate <=> 2-Methylmaleate + H2O (R03896, EC 4.2.1.35). Catalysed by 3-isopropylmalate/(R)-2-methylmalate dehydratase large subunit: BJI69_08780; 3-isopropylmalate/(R)-2-methylmalate dehydratase small subunit: BJI69_08775.
(3) 2-Methylmaleate => D-erythro-3-Methylmalate. 2-Methylmaleate + H2O <=> D-erythro-3-Methylmalate (R03898, EC 4.2.1.35). Catalysed by 3-isopropylmalate/(R)-2-methylmalate dehydratase large subunit: BJI69_08780; 3-isopropylmalate/(R)-2-methylmalate dehydratase small subunit: BJI69_08775.
(4) D-erythro-3-Methylmalate => 2-Oxobutanoate. 2-Oxobutanoate + CO2 + NADH + H+ <=> D-erythro-3-Methylmalate + NAD+ (R00994, EC 1.1.1.85). Catalysed by 3-isopropylmalate dehydrogenase: BJI69_08770.

## Serine biosynthesis, glycerate-3P => serine (module M00020, partly present)
(1) 3-Phospho-D-glycerate <=> 3-Phosphonooxypyruvate. 3-Phospho-D-glycerate + NAD+ <=> 3-Phosphonooxypyruvate + NADH + H+ (R01513, EC 1.1.1.95). Catalysed by D-3-phosphoglycerate dehydrogenase / 2-oxoglutarate reductase: BJI69_13350.
(2) 3-Phosphonooxypyruvate <=> O-Phospho-L-serine. O-Phospho-L-serine + 2-Oxoglutarate <=> 3-Phosphonooxypyruvate + L-Glutamate (R04173, EC 2.6.1.52). Catalysed by phosphoserine aminotransferase: BJI69_14080.
(3) O-Phospho-L-serine => L-Serine. Reaction R00582. No gene is listed for this step.

## Further reactions
- L-Threonine => 2-Oxobutanoate. L-Threonine <=> 2-Oxobutanoate + Ammonia (R00996, EC 4.3.1.19). Catalysed by threonine dehydratase: BJI69_08660.
- L-Methionine => S-Adenosyl-L-methionine. Orthophosphate + Diphosphate + S-Adenosyl-L-methionine <=> ATP + L-Methionine + H2O (R00177, EC 2.5.1.6). Catalysed by S-adenosylmethionine synthetase: BJI69_04060.
- N-Acetylornithine => L-Ornithine. N-Acetylornithine + H2O <=> Acetate + L-Ornithine (R00669, EC 3.5.1.16). Catalysed by acetylornithine deacetylase: BJI69_00685.
- L-Arginine => L-Ornithine + Urea. L-Arginine + H2O <=> L-Ornithine + Urea (R00551, EC 3.5.3.1). Catalysed by arginase: BJI69_11125.
- D-Fructose 6-phosphate <=> D-Fructose 1,6-bisphosphate. ATP + D-Fructose 6-phosphate <=> ADP + D-Fructose 1,6-bisphosphate (R00756, EC 2.7.1.11). Catalysed by ATP-dependent phosphofructokinase / diphosphate-dependent phosphofructokinase: BJI69_10020.
- D-Fructose 1,6-bisphosphate <=> D-Glyceraldehyde 3-phosphate. D-Fructose 1,6-bisphosphate <=> Glycerone phosphate + D-Glyceraldehyde 3-phosphate (R01068, EC 4.1.2.13). Catalysed by fructose-bisphosphate aldolase, class I: BJI69_11215.
- 3-(4-Hydroxyphenyl)pyruvate => L-Tyrosine. L-Tyrosine + 2-Oxoglutarate <=> 3-(4-Hydroxyphenyl)pyruvate + L-Glutamate (R00734, EC 2.6.1.1, 2.6.1.57, 2.6.1.9). Catalysed by aspartate aminotransferase: BJI69_15730; histidinol-phosphate aminotransferase: BJI69_13960, BJI69_14090; aromatic-amino-acid transaminase: BJI69_05545.
- Prephenate => L-Arogenate. Oxaloacetate + L-Arogenate <=> L-Aspartate + Prephenate (R01731, EC 2.6.1.57). Catalysed by aromatic-amino-acid transaminase: BJI69_05545.
- L-Arogenate => L-Phenylalanine. L-Arogenate <=> L-Phenylalanine + H2O + CO2 (R00691, EC 4.2.1.51). Catalysed by chorismate mutase / prephenate dehydratase: BJI69_14085.
- O-Acetyl-L-serine + Hydrogen sulfide => L-Cysteine. O-Acetyl-L-serine + Hydrogen sulfide <=> L-Cysteine + Acetate (R00897, EC 2.5.1.47). Catalysed by cysteine synthase: BJI69_02575, BJI69_09655.
- D-Ribose 5-phosphate => 5-Phospho-alpha-D-ribose 1-diphosphate. ATP + D-Ribose 5-phosphate <=> AMP + 5-Phospho-alpha-D-ribose 1-diphosphate (R01049, EC 2.7.6.1). Catalysed by ribose-phosphate pyrophosphokinase: BJI69_11925.
- alpha-Isopropylmalate => (2R,3S)-3-Isopropylmalate. (2R,3S)-3-Isopropylmalate <=> alpha-Isopropylmalate (R10170, EC 4.2.1.33). Catalysed by 3-isopropylmalate/(R)-2-methylmalate dehydratase large subunit: BJI69_08780; 3-isopropylmalate/(R)-2-methylmalate dehydratase small subunit: BJI69_08775.
- (2R,3S)-3-Isopropylmalate => 4-Methyl-2-oxopentanoate. (2R,3S)-3-Isopropylmalate + NAD+ <=> 4-Methyl-2-oxopentanoate + CO2 + NADH + H+ (R10052, EC 1.1.1.85). Catalysed by 3-isopropylmalate dehydrogenase: BJI69_08770.
- L-Aspartate <=> Oxaloacetate. L-Aspartate + 2-Oxoglutarate <=> Oxaloacetate + L-Glutamate (R00355, EC 2.6.1.1). Catalysed by aspartate aminotransferase: BJI69_15730.
- L-Aspartate => L-Asparagine. ATP + L-Aspartate + L-Glutamine + H2O <=> AMP + Diphosphate + L-Asparagine + L-Glutamate (R00578, EC 6.3.5.4). Catalysed by asparagine synthase (glutamine-hydrolysing): BJI69_13775, asnB (BJI69_15535).
- L-Glutamate => L-Glutamine. ATP + L-Glutamate + Ammonia <=> ADP + Orthophosphate + L-Glutamine (R00253, EC 6.3.1.2). Catalysed by glutamine synthetase: BJI69_06570.
- L-Glutamine => L-Glutamate. 2 L-Glutamate + NADP+ <=> L-Glutamine + 2-Oxoglutarate + NADPH + H+ (R00114, EC 1.4.1.13). Catalysed by glutamate synthase (NADPH) large chain: BJI69_09545; glutamate synthase (NADPH) small chain: BJI69_09550.
- L-Threonine <=> Glycine. L-Threonine <=> Glycine + Acetaldehyde (R00751, EC 4.1.2.48). Catalysed by threonine aldolase: BJI69_09050.
- Glycine <=> L-Serine. 5,10-Methylenetetrahydrofolate + Glycine + H2O <=> Tetrahydrofolate + L-Serine (R00945, EC 2.1.2.1). Catalysed by glycine hydroxymethyltransferase: glyA (BJI69_02975).
- L-Serine => Pyruvate. L-Serine <=> Pyruvate + Ammonia (R00220, EC 4.3.1.17, 4.3.1.19). Catalysed by L-serine dehydratase: BJI69_02545; threonine dehydratase: BJI69_08660.
- 2-Oxoglutarate <=> L-Glutamate. L-Alanine + 2-Oxoglutarate <=> Pyruvate + L-Glutamate (R00258, EC 2.6.1.2). Catalysed by alanine-synthesizing transaminase: BJI69_09185.
- (S)-1-Pyrroline-5-carboxylate => L-Proline. L-Proline + NAD+ <=> (S)-1-Pyrroline-5-carboxylate + NADH + H+ (R01248, EC 1.5.1.2). Catalysed by pyrroline-5-carboxylate reductase: BJI69_01820.
- O-Phospho-L-serine => L-Cysteine. O-Phospho-L-serine + Hydrogen sulfide <=> L-Cysteine + Orthophosphate (R07274, EC 2.5.1.47). Catalysed by cysteine synthase: BJI69_02575, BJI69_09655.
- L-Phenylalanine => L-Tyrosine. Tetrahydrobiopterin + L-Phenylalanine + Oxygen <=> Dihydrobiopterin + L-Tyrosine + H2O (R01795, EC 1.14.16.1). Catalysed by phenylalanine-4-hydroxylase: BJI69_06750.
- L-Histidinol => L-Histidine. L-Histidinol + 2 NAD+ + H2O <=> L-Histidine + 2 NADH + 2 H+ (R01158, EC 1.1.1.23). Catalysed by histidinol dehydrogenase: BJI69_13955.
- L-Leucine <=> 4-Methyl-2-oxopentanoate. L-Leucine + 2-Oxoglutarate <=> 4-Methyl-2-oxopentanoate + L-Glutamate (R01090, EC 2.6.1.42). Catalysed by branched-chain amino acid aminotransferase: BJI69_04170, BJI69_08785.

## Modules complete in this genome
- Valine/isoleucine biosynthesis, pyruvate => valine / 2-oxobutanoate => isoleucine (M00019)
- Shikimate pathway, phosphoenolpyruvate + erythrose-4P => chorismate (M00022)
- Tryptophan biosynthesis, chorismate => tryptophan (M00023)
- Phenylalanine biosynthesis, chorismate => phenylpyruvate => phenylalanine (M00024)
- Histidine biosynthesis, PRPP => histidine (M00026)
- Ornithine biosynthesis, glutamate => ornithine (M00028)
- Cysteine biosynthesis, homocysteine + serine => cysteine (M00338)
- Citrate cycle, first carbon oxidation, oxaloacetate => 2-oxoglutarate (M00010)
- Glycolysis, core module involving three-carbon compounds (M00002)
- PRPP biosynthesis, ribose-5P => PRPP (M00005)
- Pentose phosphate pathway, non-oxidative phase, fructose-6P => ribose-5P (M00007)
- Proline biosynthesis, glutamate => proline (M00015)
- Lysine biosynthesis, succinyl-DAP pathway, aspartate => lysine (M00016)
- Threonine biosynthesis, aspartate => homoserine => threonine (M00018)
- Isoleucine biosynthesis, threonine => 2-oxobutanoate => isoleucine (M00570)
- Arginine biosynthesis, glutamate => acetylcitrulline => arginine (M00845)
